AGORA2 Staphylococcus aureus M1: Pyrimidine synthesis
Organism: Staphylococcus aureus M1
23 reactions and 14 genes.

- 2 ATP + L-glutamine + Water + Bicarbonate -> 2 ADP + Carbamoyl phosphate + L-glutamate + 2 proton + hydrogenphosphate in the cytosol. Carbamoyl-Phosphate Synthase (Glutamine-Hydrolysing) (EC 6.3.5.5), encoded by 1305598.3.1092_4.peg or 1305598.3.1093_1.peg. Rhea 18636; KEGG R00575; MetaNetX MNXR96485.
- L-aspartate + Carbamoyl phosphate -> N-Carbamoyl-L-aspartate + proton + hydrogenphosphate in the cytosol. aspartate carbamoyltransferase (EC 2.1.3.2), encoded by 1305598.3.1090_5.peg. Rhea 20016; KEGG R01397; MetaNetX MNXR96080.
- (S)-dihydroorotate + Water <-> N-Carbamoyl-L-aspartate + proton in the cytosol. Dihydroorotase (EC 3.5.2.3), encoded by 1305598.3.1091_6.peg. Rhea 24299; KEGG R01993; MetaNetX MNXR97428.
- ATP + L-glutamine + Water + UTP -> ADP + CTP + L-glutamate + 2 proton + hydrogenphosphate in the cytosol. CTP Synthase (Glutamine) (EC 6.3.4.2), encoded by 1305598.3.2109_19.peg. Rhea 26429; KEGG R00573; MetaNetX MNXR96945.
- (S)-dihydroorotate + Ubiquinone-8 -> Orotate + Ubiquinol-8 in the cytosol. dihydoorotic acid dehydrogenase (quinone8) (EC 1.3.5.2), encoded by 1305598.3.2566_7.peg. MetaNetX MNXR68704.
- Orotate + 5-Phospho-alpha-D-ribose 1-diphosphate -> Orotidine 5-phosphate + Diphosphate in the cytosol. Orotidine-5-phosphate pyrophosphate phosphoribosyltransferase (EC 2.4.2.10), encoded by 1305598.3.1095_13.peg. MetaNetX MNXR69599.
- proton + Orotidine 5-phosphate -> Carbon dioxide + UMP in the cytosol. Orotidine-5-Phosphate Decarboxylase (EC 4.1.1.23), encoded by 1305598.3.1094_14.peg. Rhea 11599; KEGG R00965; MetaNetX MNXR102190.
- (S)-dihydroorotate + Menaquinone 8 -> Menaquinol 8 + Orotate in the cytosol. dihydroorotic acid (menaquinone-8) (EC 1.3.5.2), encoded by 1305598.3.2566_7.peg. MetaNetX MNXR26702.
- ATP + Uridine -> ADP + proton + UMP in the cytosol. Uridine Kinase (ATP:Uridine) (EC 2.7.1.213, 2.7.1.48), encoded by BN843_RS08500. KEGG R00964; MetaNetX MNXR105162.
- Cytidine + dCTP -> CMP + dCDP + proton in the cytosol. cytidine kinase (dCTP:Cytidine) (EC 2.7.1.48), encoded by BN843_RS08500. MetaNetX MNXR73903.
- Cytidine + dUTP -> CMP + dUDP + proton in the cytosol. cytidine kinase (dUTP:Cytidine) (EC 2.7.1.48), encoded by BN843_RS08500. MetaNetX MNXR73904.
- Cytidine + dATP -> CMP + dADP + proton in the cytosol. cytidine kinase (dATP:Cytidine) (EC 2.7.1.48), encoded by BN843_RS08500. MetaNetX MNXR59265.
- Cytidine + dGTP -> CMP + dGDP + proton in the cytosol. cytidine kinase (dGTP:Cytidine) (EC 2.7.1.48), encoded by BN843_RS08500. MetaNetX MNXR73843.
- Cytidine + dTTP -> CMP + dTDP + proton in the cytosol. cytidine kinase (dTTP:Cytidine) (EC 2.7.1.48), encoded by BN843_RS08500. MetaNetX MNXR73844.
- GTP + Uridine -> GDP + proton + UMP in the cytosol. uridine kinase (GTP:Uridine) (EC 2.7.1.48), encoded by BN843_RS08500. KEGG R00968; MetaNetX MNXR105163.
- ITP(3-) + Uridine -> proton + IDP(3-) + UMP in the cytosol. uridine kinase (ITP:Uridine) (EC 2.7.1.48), encoded by BN843_RS08500. KEGG R00970; MetaNetX MNXR105164.
- Uridine + UTP -> proton + UDP + UMP in the cytosol. uridine kinase (UTP:Uridine) (EC 2.7.1.48), encoded by BN843_RS08500. MetaNetX MNXR73712.
- dCTP + Uridine -> dCDP + proton + UMP in the cytosol. uridine kinase (dCTP:Uridine) (EC 2.7.1.48), encoded by BN843_RS08500. MetaNetX MNXR73895.
- dUTP + Uridine -> dUDP + proton + UMP in the cytosol. uridine kinase (dUTP:Uridine) (EC 2.7.1.48), encoded by BN843_RS08500. MetaNetX MNXR73896.
- dATP + Uridine -> dADP + proton + UMP in the cytosol. uridine kinase (dATP:Uridine) (EC 2.7.1.48), encoded by BN843_RS08500. MetaNetX MNXR59266.
- dGTP + Uridine -> dGDP + proton + UMP in the cytosol. uridine kinase (dGTP:Uridine) (EC 2.7.1.48), encoded by BN843_RS08500. MetaNetX MNXR73814.
- dTTP + Uridine -> dTDP + proton + UMP in the cytosol. uridine kinase (dTTP:Uridine) (EC 2.7.1.48), encoded by BN843_RS08500. MetaNetX MNXR73845.
- alpha-D-Ribose 5-phosphate + uracil <-> Water + Pseudouridine 5-phosphate in the cytosol. yUMP synthetase (EC 4.2.1.70), encoded by (BN843_RS06205 and BN843_RS11985) or (BN843_RS07905 and unknown gene and BN843_RS09270 and unknown gene and BN843_RS05815 and unknown gene). MetaNetX MNXR70083.

Genes: 1305598.3.1090_5.peg, 1305598.3.1092_4.peg, 1305598.3.1093_1.peg, 1305598.3.2109_19.peg, 1305598.3.2566_7.peg, 1305598.3.1091_6.peg, 1305598.3.1094_14.peg, 1305598.3.1095_13.peg, BN843_RS08500, BN843_RS06205, BN843_RS11985, BN843_RS07905, BN843_RS09270, BN843_RS05815